# Biosynthesis of nucleotide sugars - Campylobacter hepaticus
KEGG pathway chw01250
Organism: Campylobacter hepaticus (Prokaryotes > Bacteria > Campylobacterota > Campylobacter)
The steps and any description are KEGG's general ones. This genome's genes are matched to them by orthology.
Only part of this genome's gene assignments is listed here.
Class: Pathway map

[ADP-LDmanHep biosynthesis, sedoheptulose-7P => ADP-LDmanHep (module M00064, complete in this genome)]
1. Sedoheptulose 7-phosphate <=> D-glycero-beta-D-manno-Heptose 7-phosphate (R05645, EC 5.3.1.28). Catalysed by D-sedoheptulose 7-phosphate isomerase: gmhA (A2J15_001210).
2. D-glycero-beta-D-manno-Heptose 7-phosphate => D-glycero-beta-D-manno-Heptose 1,7-bisphosphate. ATP + D-glycero-beta-D-manno-Heptose 7-phosphate <=> ADP + D-glycero-beta-D-manno-Heptose 1,7-bisphosphate (R05646, EC 2.7.1.167). Catalysed by D-beta-D-heptose 7-phosphate kinase / D-beta-D-heptose 1-phosphate adenosyltransferase: rfaE1 (A2J15_001205).
3. D-glycero-beta-D-manno-Heptose 1,7-bisphosphate => D-glycero-beta-D-manno-Heptose 1-phosphate. Reaction R05647.
4. D-glycero-beta-D-manno-Heptose 1-phosphate => ADP-D-glycero-beta-D-manno-heptose. ATP + D-glycero-beta-D-manno-Heptose 1-phosphate <=> Diphosphate + ADP-D-glycero-beta-D-manno-heptose (R05644, EC 2.7.7.70). Catalysed by D-beta-D-heptose 7-phosphate kinase / D-beta-D-heptose 1-phosphate adenosyltransferase: rfaE1.
5. ADP-D-glycero-beta-D-manno-heptose <=> ADP-L-glycero-beta-D-manno-heptose (R05176, EC 5.1.3.20). Catalysed by ADP-L-glycero-D-manno-heptose 6-epimerase: rfaD (A2J15_001200).

[UDP-MurNAc biosynthesis, Fru-6P => UDP-MurNAc (module M00995, complete in this genome)]
1. D-Fructose 6-phosphate => D-Glucosamine 6-phosphate. L-Glutamine + D-Fructose 6-phosphate <=> L-Glutamate + D-Glucosamine 6-phosphate (R00768, EC 2.6.1.16). Catalysed by glutamine---fructose-6-phosphate transaminase (isomerizing): glmS (A2J15_004610).
2. D-Glucosamine 6-phosphate => alpha-D-Glucosamine 1-phosphate. Reaction R02060.
3. alpha-D-Glucosamine 1-phosphate => N-Acetyl-alpha-D-glucosamine 1-phosphate. Acetyl-CoA + alpha-D-Glucosamine 1-phosphate <=> CoA + N-Acetyl-alpha-D-glucosamine 1-phosphate (R05332, EC 2.3.1.157). Catalysed by bifunctional UDP-N-acetylglucosamine pyrophosphorylase / glucosamine-1-phosphate N-acetyltransferase: glmU (A2J15_002685).
4. N-Acetyl-alpha-D-glucosamine 1-phosphate => UDP-N-acetyl-alpha-D-glucosamine. UTP + N-Acetyl-alpha-D-glucosamine 1-phosphate <=> Diphosphate + UDP-N-acetyl-alpha-D-glucosamine (R00416, EC 2.7.7.23). Catalysed by bifunctional UDP-N-acetylglucosamine pyrophosphorylase / glucosamine-1-phosphate N-acetyltransferase: glmU.
5. UDP-N-acetyl-alpha-D-glucosamine => UDP-N-acetyl-3-(1-carboxyvinyl)-D-glucosamine. Phosphoenolpyruvate + UDP-N-acetyl-alpha-D-glucosamine <=> UDP-N-acetyl-3-(1-carboxyvinyl)-D-glucosamine + Orthophosphate (R00660, EC 2.5.1.7). Catalysed by UDP-N-acetylglucosamine 1-carboxyvinyltransferase: murA (A2J15_002510).
6. UDP-N-acetyl-3-(1-carboxyvinyl)-D-glucosamine => UDP-N-acetylmuramate. Reaction R03191 or R03192.

[CMP-KDO biosynthesis, ribulose-5P => CMP-KDO (module M00063, complete in this genome)]
1. D-Ribulose 5-phosphate => D-Arabinose 5-phosphate. D-Arabinose 5-phosphate <=> D-Ribulose 5-phosphate (R01530, EC 5.3.1.13). Catalysed by arabinose-5-phosphate isomerase: A2J15_004985.
2. D-Arabinose 5-phosphate => 3-Deoxy-D-manno-octulosonate 8-phosphate. Reaction R03254.
3. 3-Deoxy-D-manno-octulosonate 8-phosphate => 3-Deoxy-D-manno-octulosonate. Reaction R03350.
4. 3-Deoxy-D-manno-octulosonate => CMP-3-deoxy-D-manno-octulosonate. CTP + 3-Deoxy-D-manno-octulosonate <=> Diphosphate + CMP-3-deoxy-D-manno-octulosonate (R03351, EC 2.7.7.38). Catalysed by 3-deoxy-manno-octulosonate cytidylyltransferase (CMP-KDO synthetase): kdsB (A2J15_002695).

[UDP-Glc biosynthesis, Glc => UDP-Glc (module M00549, complete in this genome)]
1. alpha-D-Glucose => alpha-D-Glucose 6-phosphate. ATP + alpha-D-Glucose <=> ADP + alpha-D-Glucose 6-phosphate (R01786, EC 2.7.1.2). Catalysed by glucokinase: A2J15_002975.
2. alpha-D-Glucose 6-phosphate => D-Glucose 1-phosphate. Reaction R00959.
3. D-Glucose 1-phosphate => UDP-glucose. UTP + D-Glucose 1-phosphate <=> Diphosphate + UDP-glucose (R00289, EC 2.7.7.9). Catalysed by UTP--glucose-1-phosphate uridylyltransferase: galU (A2J15_004100).

[UDP-BacNAc4NAc biosynthesis, UDP-GlcNAc => UDP-BacNAc4NAc (module M01010, complete in this genome)]
1. UDP-N-acetyl-alpha-D-glucosamine => UDP-2-acetamido-4-dehydro-2,6-dideoxyglucose. UDP-N-acetyl-alpha-D-glucosamine <=> UDP-2-acetamido-4-dehydro-2,6-dideoxyglucose + H2O (R10266, EC 4.2.1.135). Catalysed by UDP-N-acetylglucosamine 4,6-dehydratase: A2J15_001375.
2. UDP-2-acetamido-4-dehydro-2,6-dideoxyglucose => UDP-2-acetamido-4-amino-2,4,6-trideoxy-alpha-D-glucose. UDP-2-acetamido-4-amino-2,4,6-trideoxy-alpha-D-glucose + 2-Oxoglutarate <=> UDP-2-acetamido-4-dehydro-2,6-dideoxyglucose + L-Glutamate (R04529, EC 2.6.1.34). Catalysed by UDP-N-acetylbacillosamine transaminase: A2J15_001370.
3. UDP-2-acetamido-4-amino-2,4,6-trideoxy-alpha-D-glucose => UDP-N,N'-diacetylbacillosamine. Reaction R10099.

[CMP-Pse5Ac7Ac biosynthesis, UDP-GlcNAc => CMP-Pse5Ac7Ac (module M01007, partly present)]
1. UDP-N-acetyl-alpha-D-glucosamine => UDP-2-acetamido-2,6-dideoxy-beta-L-arabino-hexos-4-ulose. UDP-N-acetyl-alpha-D-glucosamine <=> UDP-2-acetamido-2,6-dideoxy-beta-L-arabino-hexos-4-ulose + H2O (R09697, EC 4.2.1.115). Catalysed by UDP-N-acetylglucosamine 4,6-dehydratase: pseB (A2J15_000555).
2. UDP-2-acetamido-2,6-dideoxy-beta-L-arabino-hexos-4-ulose => UDP-4-amino-4,6-dideoxy-N-acetyl-beta-L-altrosamine. UDP-4-amino-4,6-dideoxy-N-acetyl-beta-L-altrosamine + 2-Oxoglutarate <=> UDP-2-acetamido-2,6-dideoxy-beta-L-arabino-hexos-4-ulose + L-Glutamate (R09825, EC 2.6.1.92). Catalysed by UDP-4-amino-4,6-dideoxy-L-N-acetyl-beta-L-altrosamine transaminase: pseC (A2J15_000550).
3. UDP-4-amino-4,6-dideoxy-N-acetyl-beta-L-altrosamine => UDP-2,4-bis(acetamido)-2,4,6-trideoxy-beta-L-altropyranose. UDP-4-amino-4,6-dideoxy-N-acetyl-beta-L-altrosamine + Acetyl-CoA <=> UDP-2,4-bis(acetamido)-2,4,6-trideoxy-beta-L-altropyranose + CoA (R09842, EC 2.3.1.202). Catalysed by UDP-4-amino-4,6-dideoxy-N-acetyl-beta-L-altrosamine N-acetyltransferase: pseH (A2J15_000500), pseH (A2J15_000505).
4. UDP-2,4-bis(acetamido)-2,4,6-trideoxy-beta-L-altropyranose => 2,4-Bis(acetamido)-2,4,6-trideoxy-beta-L-altropyranose. Reaction R09834.
5. 2,4-Bis(acetamido)-2,4,6-trideoxy-beta-L-altropyranose => Pseudaminic acid. 2,4-Bis(acetamido)-2,4,6-trideoxy-beta-L-altropyranose + Phosphoenolpyruvate + H2O <=> Pseudaminic acid + Orthophosphate (R09841, EC 2.5.1.97). Catalysed by pseudaminic acid synthase: pseI (A2J15_000480).
6. Pseudaminic acid => CMP-pseudaminic acid. Pseudaminic acid + CTP <=> CMP-pseudaminic acid + Diphosphate (R09843, EC 2.7.7.81). Catalysed by pseudaminic acid cytidylyltransferase: pseF (A2J15_000515).

[Further reactions]
* Sedoheptulose 7-phosphate <=> D-glycero-alpha-D-manno-Heptose 7-phosphate (R09769, EC 5.3.1.28). Catalysed by D-sedoheptulose 7-phosphate isomerase: gmhA.
* UDP-glucose <=> UDP-alpha-D-galactose (R00291, EC 5.1.3.2). Catalysed by UDP-glucose 4-epimerase: galE (A2J15_001325).

[Modules complete in this genome]
* CMP-KDO biosynthesis, ribulose-5P => CMP-KDO (M00063)
* ADP-LDmanHep biosynthesis, sedoheptulose-7P => ADP-LDmanHep (M00064)
* UDP-Glc biosynthesis, Glc => UDP-Glc (M00549)
* UDP-GlcNAc biosynthesis, prokaryotes, Fru-6P => UDP-GlcNAc (M00909)
* UDP-MurNAc biosynthesis, Fru-6P => UDP-MurNAc (M00995)
* UDP-BacNAc4NAc biosynthesis, UDP-GlcNAc => UDP-BacNAc4NAc (M01010)
